Reactions with no subsystem in Limosilactobacillus reuteri (part 2 of 2)
Subsystem of Lactobacillus reuteri strain 117n (Tjmoutinho/Lactobacillus), a genome-scale metabolic model of Limosilactobacillus reuteri. It holds 279 reactions and 202 genes.

reaction | equation | compartment | EC | gene rule | PMID
D-glucose-6-phosphate aldose-ketose-isomerase | D-glucose-6-phosphate <=> D-fructose-6-phosphate | cytosol | 5.3.1.9 | 1598_._328_._peg_._1515 | -
beta-D-fructose-2,6-bisphosphate 2-phosphohydrolase | H2O + D-Fructose 2,6-bisphosphate <=> Phosphate + 2 H+ + D-fructose-6-phosphate | cytosol | 3.1.3.46 | 1598_._328_._peg_._1354 | -
Maltodextrin glucosidase (maltoheptaose) | H2O + Maltoheptaose <=> D-Glucose + Maltohexaose | cytosol | - | 1598_._328_._peg_._1286 | -
Gal-beta1->3GalNAc-beta1->4Gal-beta1->4Glc-beta1->1'Cer galactohydrolase | H2O + GA1 <=> Galactose + GA2 | cytosol | 3.2.1.23 | 1598_._328_._peg_._1543 | -
ATP:nucleoside-phosphate phosphotransferase | ATP + Nucleoside phosphate <=> ADP + NDP | cytosol | 2.7.4.4 | 1598_._328_._peg_._2064 or 1598_._328_._peg_._652 | -
myristoyl-lipoteichoic acid synthesis (n=24), unlinked, D-alanine substituted | 24 ATP + 24 D-Alanine + Myristoyllipoteichoic acid (n=24), linked, unsubstituted => 24 PPi + 24 AMP + 50 H+ + Myristoyllipoteichoic acid (n=24), linked, D-alanine substituted | cytosol | - | 1598_._328_._peg_._1969 | -
L-Serine hydro-lyase (adding homocysteine) | L-Serine + Homocysteine <=> H2O + Cystathionine | cytosol | 4.2.1.22 | 1598_._328_._peg_._240 or 1598_._328_._peg_._240 | -
diacylglycerol kinase (n-C14:1) | ATP + 1,2-Diacyl-sn-glycerol ditetradec-7-enoyl <=> ADP + 1,2-ditetradec-7-enoyl-sn-glycerol 3-phosphate | cytosol | 2.7.1.107 | 1598_._328_._peg_._996 | -
CDP-diacylglycerol synthetase (n-C14:1) | CTP + 1,2-ditetradec-7-enoyl-sn-glycerol 3-phosphate <=> PPi + H+ + CDP-1,2-ditetradec-7-enoylglycerol | cytosol | 2.7.7.41 | 1598_._328_._peg_._1190 | -
O3-acetyl-L-serine:thiosulfate 2-amino-2-carboxyethyltransferase (reducing, L-cysteine-forming) | H2S2O3 + O-Acetyl-L-serine + trdrd => Acetate + H+ + Sulfite + L-Cysteine + trdox | cytosol | 2.5.1.47, 2.5.1.49 | 1598_._328_._peg_._484 | -
quinone reductase | NADH + H+ + 2-Demethylmenaquinone 8 => NAD + 2-Demethylmenaquinol 8 | cytosol | 1.6.5.2, 1.6.5.3 | 1598_._328_._peg_._1422 | -
rxn03185 | CMP-N-acetylneuraminate + GD1a <=> CMP + H+ + GT1b | cytosol | 2.4.99.8 | 1598_._328_._peg_._647 | -
rxn02687 | NAD + (R)-Mandelate <=> NADH + H+ + Benzoylformate | cytosol | 1.1.1.379, 1.2.1.- | 1598_._328_._peg_._1127 | -
2-Aryl-2-methylmalonate carboxy-lyase | H+ + 2-Aryl-2-methylmalonate <=> CO2 + 2-Arylpropionate | cytosol | 4.1.1.76 | 1598_._328_._peg_._1437 | -
ATP:sedoheptulose 1-phosphotransferase | ATP + Volemulose <=> ADP + Sedoheptulose 1-phosphate | cytosol | 2.7.1.3 | 1598_._328_._peg_._2046 | -
reduced-riboflavin:NAD+ oxidoreductase | NADH + 2 H+ + Riboflavin <=> NAD + Reduced riboflavin | cytosol | 1.5.1.30, 1.5.1.41 | 1598_._328_._peg_._644 | -
2-Acetolactate carboxy-lyase | H+ + ALCTT => CO2 + ACTN | cytosol | 4.1.1.5 | 1598_._328_._peg_._67 | -
NAD kinase (dTTP) | NAD + TTP <=> NADP + H+ + dTDP | cytosol | 2.7.1.23 | 1598_._328_._peg_._1592 | -
methionyl aminopeptidase | H2O + gly-pro-L => Glycine + L-Proline | cytosol | - | 1598_._328_._peg_._183 or 1598_._328_._peg_._640 | -
lactate oxidation | L-Lactate + Ubiquinone-8 => Pyruvate + Ubiquinol-8 | cytosol | 1.1.2.3 | 1598_._328_._peg_._1017 or 1598_._328_._peg_._1700 or 1598_._328_._peg_._1734 or 1598_._328_._peg_._192 or 1598_._328_._peg_._336 or 1598_._328_._peg_._910 | -
2-Acetolactate pyruvate-lyase (carboxylating) | TPP + ALCTT <=> Pyruvate + 2-Hydroxyethyl-ThPP | cytosol | 2.2.1.6 | 1598_._328_._peg_._68 | -
isopentadecanoyl-Diacylglycerol kinase | ATP + 1,2-Diisopentadecanoyl-sn-glycerol <=> ADP + 1,2-diisopentadecanoyl-sn-glycerol 3-phosphate | cytosol | 2.7.1.107 | 1598_._328_._peg_._996 | -
isopentadecanoyl-phosphatidate cytidylyltransferase | CTP + 1,2-diisopentadecanoyl-sn-glycerol 3-phosphate <=> PPi + H+ + CDP-1,2-diisopentadecanoylglycerol | cytosol | 2.7.7.41 | 1598_._328_._peg_._1190 | -
Biuret amidohydrolase | H2O + H+ + Biuret <=> CO2 + NH3 + Urea | cytosol | 3.5.1.84 | 1598_._328_._peg_._1136 or 1598_._328_._peg_._1236 | -
diacylglycerol kinase (n-C18:1) | ATP + 1,2-Diacyl-sn-glycerol dioctadec-11-enoyl <=> ADP + 1,2-dioctadec-11-enoyl-sn-glycerol 3-phosphate | cytosol | 2.7.1.107 | 1598_._328_._peg_._996 | -
CDP-diacylglycerol synthetase (n-C18:1) | CTP + 1,2-dioctadec-11-enoyl-sn-glycerol 3-phosphate <=> PPi + H+ + CDP-1,2-dioctadec-11-enoylglycerol | cytosol | 2.7.7.41 | 1598_._328_._peg_._1190 | -
diacylglycerol kinase (n-C16:0) | ATP + 1,2-Diacyl-sn-glycerol dihexadecanoyl <=> ADP + 1,2-dihexadecanoyl-sn-glycerol 3-phosphate | cytosol | 2.7.1.107 | 1598_._328_._peg_._996 | -
CDP-diacylglycerol synthetase (n-C16:0) | CTP + 1,2-dihexadecanoyl-sn-glycerol 3-phosphate <=> PPi + H+ + CDP-1,2-dihexadecanoylglycerol | cytosol | 2.7.7.41 | 1598_._328_._peg_._1190 | -
isopentadecanoyl-lipoteichoic acid synthesis (n=24), unlinked, D-alanine substituted | 24 ATP + 24 D-Alanine + Isopentadecanoyllipoteichoic acid (n=24), linked, unsubstituted => 24 PPi + 24 AMP + 48 H+ + Isopentadecanoyllipoteichoic acid (n=24), linked, D-alanine substituted | cytosol | - | 1598_._328_._peg_._1969 | -
14-methyl-trans-pentadec-2-enoyl-ACP:NAD+ oxidoreductase (A-specific) | NADH + H+ + 14-methyl-trans-pentadec-2-enoyl-ACP => NAD + 14-methyl-pentadecanoyl-ACP | cytosol | 1.3.1.0 | 1598_._328_._peg_._1419 or 1598_._328_._peg_._1420 | -
Undecaprenyl-diphospho-N-acetylmuramoyl-(N-acetylglucosamine)- | ATP + NH3 + Undecaprenyl-diphospho-N-acetylmuramoyl-(N-acetylglucosamine)-L-alanyl-D-glutamyl-L-lysyl-D-alanyl-D-alanine => ADP + Phosphate + H+ + Undecaprenyl-diphospho-N-acetylmuramoyl-(N-acetylglucosamine)-L-alanyl-D-glutaminyl-L-lysyl-D-alanyl-D-alanine | cytosol | 6.3.1.2 | 1598_._328_._peg_._1214 | -
10-methyl-trans-undec-2-enoyl-ACP:NAD+ oxidoreductase (A-specific) | NADH + H+ + 10-methyl-trans-undec-2-enoyl-ACP => NAD + 10-methyl-undecanoyl-ACP | cytosol | 1.3.1.0 | 1598_._328_._peg_._1419 or 1598_._328_._peg_._1420 | -
10-methyl-undecanoyl-ACP:malonyl-[acyl-carrier-protein] C-acyltransferase (decarboxylating) | Malonyl-acyl-carrierprotein- + 10-methyl-undecanoyl-ACP => CO2 + ACP + 12-methyl-3-oxo-tridecanoyl-ACP | cytosol | 2.3.1.0 | (1598_._328_._peg_._1407 or 1598_._328_._peg_._1408) and 1598_._328_._peg_._1412 | -
6-methyl-trans-hept-2-enoyl-ACP:NAD+ oxidoreductase (A-specific) | NADH + H+ + 6-methyl-trans-hept-2-enoyl-ACP => NAD + 6-methyl-heptanoyl-ACP | cytosol | 1.3.1.0 | 1598_._328_._peg_._1419 or 1598_._328_._peg_._1420 | -
6-methyl-heptanoyl-ACP:malonyl-[acyl-carrier-protein] C-acyltransferase (decarboxylating) | Malonyl-acyl-carrierprotein- + 6-methyl-heptanoyl-ACP => CO2 + ACP + 8-methyl-3-oxo-nonanoyl-ACP | cytosol | 2.3.1.0 | (1598_._328_._peg_._1407 or 1598_._328_._peg_._1408) and 1598_._328_._peg_._1412 | -
guanylate kinase (GMP:dATP) | H+ + dATP + GMP <=> GDP + dADP | cytosol | - | 1598_._328_._peg_._2064 or 1598_._328_._peg_._652 | -
rxn03282 | NAD + 5beta-Cholestane-3alpha,7alpha,26-triol <=> NADH + H+ + 3alpha,7alpha-Dihydroxy-5beta-cholestan-26-al | cytosol | 1.1.1.1 | 1598_._328_._peg_._1311 or 1598_._328_._peg_._2096 or 1598_._328_._peg_._2135 or 1598_._328_._peg_._758 | -
Isomaltose 6-alpha-D-glucanohydrolase | H2O + Brachiose => 2 D-Glucose | cytosol | 3.2.1.10 | 1598_._328_._peg_._1286 | -
RNA transcription | => RNA transcription | cytosol | - | 1598_._328_._peg_._1195 and 1598_._328_._peg_._1625 and 1598_._328_._peg_._2139 and 1598_._328_._peg_._2140 and 1598_._328_._peg_._2236 and 1598_._328_._peg_._2237 and 1598_._328_._peg_._2257 and 1598_._328_._peg_._669 and 1598_._328_._peg_._990 | -
3-Phospho-D-erythronate hydro-lyase | 3-Phospho-D-erythronate <=> H2O + Phosphoenol-4-deoxy-3-tetrulosonate | cytosol | 4.2.1.11 | 1598_._328_._peg_._860 | -
N-Methylhexanamide amidohydrolase | H2O + N-Methylhexanamide <=> Methanamine + Hexanoate | cytosol | 3.5.1.39 | 1598_._328_._peg_._120 | -
alpha-D-Hexose 1-phosphate 1,6-phosphomutase | alpha-D-Hexose 1-phosphate <=> alpha-D-Hexose 6-phosphate | cytosol | 5.4.2.2 | 1598_._328_._peg_._850 | -
Acetyl-CoA:maltose O-acetyltransferase | Acetyl-CoA + Maltose => CoA + Acetyl-maltose | cytosol | 2.3.1.79 | 1598_._328_._peg_._1448 | -
isotetradecanoyl-lipoteichoic acid synthesis (n=24), unlinked, D-alanine substituted | 24 ATP + 24 D-Alanine + Isotetradecanoyllipoteichoic acid (n=24), linked, unsubstituted => 24 PPi + 24 AMP + 48 H+ + Isotetradecanoyllipoteichoic acid (n=24), linked, D-alanine substituted | cytosol | - | 1598_._328_._peg_._1969 | -
aminopeptidase | H2O + Ala-Leu => L-Alanine + L-Leucine | cytosol | 3.4.13.18 | 1598_._328_._peg_._183 or 1598_._328_._peg_._640 | -
Secondary_alcohol:NAD+ oxidoreductase | NAD + Secondary alcohol <=> NADH + H+ + Ketone | cytosol | 1.1.1.1 | 1598_._328_._peg_._1311 or 1598_._328_._peg_._2096 or 1598_._328_._peg_._2135 or 1598_._328_._peg_._758 | -
myristoyl-lipoteichoic acid synthesis (n=24), linked, glucose substituted | 24 UDP-glucose + Myristoyllipoteichoic acid (n=24), linked, unsubstituted <=> 24 UDP + Myristoyllipoteichoic acid (n=24), linked, glucose substituted | cytosol | 2.4.1.52 | 1598_._328_._peg_._1289 | -
Protein biosynthesis | => Protein biosynthesis | cytosol | - | (1598_._328_._peg_._10 or 1598_._328_._peg_._1612) and (1598_._328_._peg_._1222 or 1598_._328_._peg_._350) and 1598_._328_._peg_._1005 and 1598_._328_._peg_._1008 and 1598_._328_._peg_._103 and 1598_._328_._peg_._1107 and 1598_._328_._peg_._1153 and 1598_._328_._peg_._1154 and 1598_._328_._peg_._1185 and 1598_._328_._peg_._1213 and 1598_._328_._peg_._1229 and 1598_._328_._peg_._1230 and 1598_._328_._peg_._131 and 1598_._328_._peg_._1330 and 1598_._328_._peg_._1331 and 1598_._328_._peg_._1332 and 1598_._328_._peg_._1427 and 1598_._328_._peg_._1431 and 1598_._328_._peg_._1598 and 1598_._328_._peg_._1599 and 1598_._328_._peg_._1600 and 1598_._328_._peg_._1601 and 1598_._328_._peg_._1602 and 1598_._328_._peg_._1603 and 1598_._328_._peg_._1604 and 1598_._328_._peg_._1605 and 1598_._328_._peg_._1606 and 1598_._328_._peg_._1607 and 1598_._328_._peg_._1608 and 1598_._328_._peg_._1609 and 1598_._328_._peg_._1610 and 1598_._328_._peg_._1611 and 1598_._328_._peg_._1613 and 1598_._328_._peg_._1614 and 1598_._328_._peg_._1615 and 1598_._328_._peg_._1616 and 1598_._328_._peg_._1617 and 1598_._328_._peg_._1618 and 1598_._328_._peg_._1622 and 1598_._328_._peg_._1623 and 1598_._328_._peg_._1624 and 1598_._328_._peg_._1626 and 1598_._328_._peg_._1631 and 1598_._328_._peg_._1632 and 1598_._328_._peg_._1732 and 1598_._328_._peg_._1947 and 1598_._328_._peg_._1952 and 1598_._328_._peg_._1984 and 1598_._328_._peg_._2004 and 1598_._328_._peg_._2011 and 1598_._328_._peg_._2143 and 1598_._328_._peg_._2144 and 1598_._328_._peg_._2245 and 1598_._328_._peg_._2247 and 1598_._328_._peg_._2249 and 1598_._328_._peg_._2256 and 1598_._328_._peg_._307 and 1598_._328_._peg_._340 and 1598_._328_._peg_._346 and 1598_._328_._peg_._353 and 1598_._328_._peg_._52 and 1598_._328_._peg_._544 and 1598_._328_._peg_._559 and 1598_._328_._peg_._585 and 1598_._328_._peg_._636 and 1598_._328_._peg_._638 and 1598_._328_._peg_._656 and 1598_._328_._peg_._663 and 1598_._328_._peg_._674 and 1598_._328_._peg_._679 and 1598_._328_._peg_._972 and 1598_._328_._peg_._973 and 1598_._328_._peg_._983 and 1598_._328_._peg_._992 and 1598_._328_._peg_._993 | -
isohexadecanoyl-Diacylglycerol kinase | ATP + 1,2-Diisohexadecanoyl-sn-glycerol <=> ADP + 1,2-diisohexadecanoyl-sn-glycerol 3-phosphate | cytosol | 2.7.1.107 | 1598_._328_._peg_._996 | -
isohexadecanoyl-phosphatidate cytidylyltransferase | CTP + 1,2-diisohexadecanoyl-sn-glycerol 3-phosphate <=> PPi + H+ + CDP-1,2-diisohexadecanoylglycerol | cytosol | 2.7.7.41 | 1598_._328_._peg_._1190 | -
palmitoyl-lipoteichoic acid synthesis (n=24), unlinked, D-alanine substituted | 24 ATP + 24 D-Alanine + Palmitoyllipoteichoic acid (n=24), linked, unsubstituted => 24 PPi + 24 AMP + 48 H+ + Palmitoyllipoteichoic acid (n=24), linked, D-alanine substituted | cytosol | - | 1598_._328_._peg_._1969 | -
isohexadecanoyl-lipoteichoic acid synthesis (n=24), unlinked, D-alanine substituted | 24 ATP + 24 D-Alanine + Isohexadecanoyllipoteichoic acid (n=24), linked, unsubstituted => 24 PPi + 24 AMP + 48 H+ + Isohexadecanoyllipoteichoic acid (n=24), linked, D-alanine substituted | cytosol | - | 1598_._328_._peg_._1969 | -
Maltodextrin glucosidase (dextrin) | 5 H2O + Dextrin => 6 D-Glucose | cytosol | - | 1598_._328_._peg_._1286 | -
anteisopentadecanoyl-lipoteichoic acid synthesis (n=24), linked, glucose substituted | 24 UDP-glucose + Anteisopentadecanoyllipoteichoic acid (n=24), linked, unsubstituted <=> 24 UDP + Anteisopentadecanoyllipoteichoic acid (n=24), linked, glucose substituted | cytosol | 2.4.1.52 | 1598_._328_._peg_._1289 | -
UDPglucosamine 4-epimerase | UDP-glucosamine <=> UDP-galactosamine | cytosol | 5.1.3.16 | 1598_._328_._peg_._776 | -
O-Acylcarnitine acylhydrolase | H2O + O-Acylcarnitine <=> Carboxylic acid + H+ + Carnitine | cytosol | 3.1.1.28 | 1598_._328_._peg_._1086 | -
rxn07056 | H2O + Amide <=> NH3 + Carboxylic acid | cytosol | 3.5.1.1, 3.5.1.12, 3.5.1.19 | 1598_._328_._peg_._1003 | -
ATP:erythritol 4-phosphotransferase | ATP + Phycite <=> ADP + D-Erythritol 4-phosphate | cytosol | 2.7.1.27 | 1598_._328_._peg_._35 | -
3-Oxooctodecanoyl-ACP:malonyl-[acyl-carrier-protein] C-acyltransferase (decarboxylating) | hexadecanoyl-acp + Malonyl-acyl-carrierprotein- => CO2 + ACP + 3-Oxooctodecanoyl-ACP | cytosol | 2.3.1.0 | (1598_._328_._peg_._1407 or 1598_._328_._peg_._1408) and 1598_._328_._peg_._1412 | -
rxn04132 | H2O + 5-Hydroxyisourate => CO2 + H+ + (R)-Allantoin | cytosol | - | - | -
ATP:viomycin O-phosphotransferase | ATP + Viomycin <=> ADP + H+ + O-Phosphoviomycin | cytosol | 2.7.1.103 | 1598_._328_._peg_._996 | -
anteisopentadecanoyl-Diacylglycerol kinase | ATP + 1,2-Dianteisopentadecanoyl-sn-glycerol <=> ADP + 1,2-dianteisopentadecanoyl-sn-glycerol 3-phosphate | cytosol | 2.7.1.107 | 1598_._328_._peg_._996 | -
anteisopentadecanoyl-phosphatidate cytidylyltransferase | CTP + 1,2-dianteisopentadecanoyl-sn-glycerol 3-phosphate <=> PPi + H+ + CDP-1,2-dianteisopentadecanoylglycerol | cytosol | 2.7.7.41 | 1598_._328_._peg_._1190 | -
anteisopentadecanoyl-lipoteichoic acid synthesis (n=24), unlinked, D-alanine substituted | 24 ATP + 24 D-Alanine + Anteisopentadecanoyllipoteichoic acid (n=24), linked, unsubstituted => 24 PPi + 24 AMP + 47 H+ + Anteisopentadecanoyllipoteichoic acid (n=24), linked, D-alanine substituted | cytosol | - | 1598_._328_._peg_._1969 | -
Se-Adenosylselenohomocysteine hydrolase | H2O + Se-Adenosylselenohomocysteine <=> Adenosine + Selenohomocysteine | cytosol | 3.3.1.1 | 1598_._328_._peg_._219 | -
L-Serine hydro-lyase (adding homocysteine) | L-Serine + Selenohomocysteine <=> H2O + Selenocystathionine | cytosol | 4.2.1.22 | 1598_._328_._peg_._240 | -
ATP:protein-L-histidine N(pi)-phosphotransferase | ATP + Protein histidine <=> ADP + H+ + Protein N-pros-phosphohistidine | cytosol | 2.7.13.1 | 1598_._328_._peg_._158 or 1598_._328_._peg_._1908 | -
isotetradecanoyl-lipoteichoic acid synthesis (n=24), linked, glucose substituted | 24 UDP-glucose + Isotetradecanoyllipoteichoic acid (n=24), linked, unsubstituted <=> 24 UDP + Isotetradecanoyllipoteichoic acid (n=24), linked, glucose substituted | cytosol | 2.4.1.52 | 1598_._328_._peg_._1289 | -
rxn06750 | CMP-N-acetylneuraminate + GM2 <=> CMP + H+ + GD2 | cytosol | 2.4.99.8 | 1598_._328_._peg_._647 | -
4-methyl-trans-pent-2-enoyl-ACP:NAD+ oxidoreductase (A-specific) | NADH + H+ + 4-methyl-trans-pent-2-enoyl-ACP => NAD + 4-methyl-pentanoyl-ACP | cytosol | 1.3.1.0 | 1598_._328_._peg_._1419 or 1598_._328_._peg_._1420 | -
4-methyl-pentanoyl-ACP:malonyl-[acyl-carrier-protein] C-acyltransferase (decarboxylating) | Malonyl-acyl-carrierprotein- + 4-methyl-pentanoyl-ACP => CO2 + ACP + 6-methyl-3-oxo-heptanoyl-ACP | cytosol | 2.3.1.0 | (1598_._328_._peg_._1407 or 1598_._328_._peg_._1408) and 1598_._328_._peg_._1412 | -
12-methyl-trans-tridec-2-enoyl-ACP:NAD+ oxidoreductase (A-specific) | NADH + H+ + 12-methyl-trans-tridec-2-enoyl-ACP => NAD + 12-methyl-tridecanoyl-ACP | cytosol | 1.3.1.0 | 1598_._328_._peg_._1419 or 1598_._328_._peg_._1420 | -
12-methyl-tridecanoyl-ACP:malonyl-[acyl-carrier-protein] C-acyltransferase (decarboxylating) | Malonyl-acyl-carrierprotein- + 12-methyl-tridecanoyl-ACP => CO2 + ACP + 14-methyl-3-oxo-pentadecanoyl-ACP | cytosol | 2.3.1.0 | (1598_._328_._peg_._1407 or 1598_._328_._peg_._1408) and 1598_._328_._peg_._1412 | -
[Protein]-L-serine epimerase | Protein serine <=> [Protein]-D-serine | cytosol | 5.1.1.16 | 1598_._328_._peg_._139 | -
CMP-N-acetylneuraminate:alpha-N-acetylneuraminyl-2,3-beta-D-galactoside alpha-2,8-N-acetylneuraminyltransferase | CMP-N-acetylneuraminate + alpha-N-Acetylneuraminyl-2,3-beta-D-galactosyl-R <=> CMP + H+ + alpha-N-Acetylneuraminyl-2,8-alpha-N-acetylneuraminyl-2,3-beta-D- galactosyl-R | cytosol | 2.4.99.8 | 1598_._328_._peg_._647 | -
isohexadecanoyl-lipoteichoic acid synthesis (n=24), linked, glucose substituted | 24 UDP-glucose + Isohexadecanoyllipoteichoic acid (n=24), linked, unsubstituted <=> 24 UDP + Isohexadecanoyllipoteichoic acid (n=24), linked, glucose substituted | cytosol | 2.4.1.52 | 1598_._328_._peg_._1289 | -
Lysolecithin 2,3-acylmutase | 3-Lysolecithin <=> 2-Lysolecithin | cytosol | 5.4.1.1 | 1598_._328_._peg_._1526 or 1598_._328_._peg_._2189 | -
3-Hydroxy-2-methylpropanoate:NAD+ oxidoreductase | NAD + 3-Hydroxyisobutyrate <=> NADH + H+ + 3-Oxo-2-methylpropanoate | cytosol | 1.1.1.31 | 1598_._328_._peg_._96 | -
Dihydrolipoamide:NAD+ oxidoreductase | NAD + Dihydrolipoamide <=> NADH + H+ + Lipoamide | cytosol | 1.8.1.4 | 1598_._328_._peg_._1140 or 1598_._328_._peg_._930 | -
diacylglycerol kinase (n-C12:0) | ATP + 1,2-Diacyl-sn-glycerol didodecanoyl <=> ADP + 1,2-didodecanoyl-sn-glycerol 3-phosphate | cytosol | 2.7.1.107 | 1598_._328_._peg_._996 | -
CDP-diacylglycerol synthetase (n-C12:0) | CTP + 1,2-didodecanoyl-sn-glycerol 3-phosphate <=> PPi + H+ + CDP-1,2-didodecanoylglycerol | cytosol | 2.7.7.41 | 1598_._328_._peg_._1190 | -
glucosyltransferase III (LPS core synthesis) | UDP-glucose + glucosyl-galactosyl-glucosyl-inner core oligosaccharide lipid A <=> UDP + glucosyl-glucosyl-galactosyl-glucosyl-inner core oligosaccharide lipid A | cytosol | - | 1598_._328_._peg_._1671 | -
8-methyl-trans-non-2-enoyl-ACP:NAD+ oxidoreductase (A-specific) | NADH + H+ + 8-methyl-trans-non-2-enoyl-ACP => NAD + 8-methyl-nonanoyl-ACP | cytosol | 1.3.1.0 | 1598_._328_._peg_._1419 or 1598_._328_._peg_._1420 | -
8-methyl-nonanoyl-ACP:malonyl-[acyl-carrier-protein] C-acyltransferase (decarboxylating) | Malonyl-acyl-carrierprotein- + 8-methyl-nonanoyl-ACP => CO2 + ACP + 10-methyl-3-oxo-undecanoyl-ACP | cytosol | 2.3.1.0 | (1598_._328_._peg_._1407 or 1598_._328_._peg_._1408) and 1598_._328_._peg_._1412 | -
Undecaprenyl-diphospho-N-acetylmuramoyl-(N-acetylglucosamine)- | ATP + NH3 + Undecaprenyl-diphospho-N-acetylmuramoyl--N-acetylglucosamine-L-ala-D-glu-meso-2-6-diaminopimeloyl-D-ala-D-ala => ADP + Phosphate + H+ + Undecaprenyl-diphospho-N-acetylmuramoyl-(N-acetylglucosamine)-L-alanyl-D-glutaminyl-meso-2,6-diaminopimeloyl-D-alanyl-D-alanine | cytosol | 6.3.1.2 | 1598_._328_._peg_._1214 | -
adenylate kinase (Inorganic triphosphate) | AMP + Triphosphate <=> ADP + PPi | cytosol | - | 1598_._328_._peg_._1620 | -
rxn04133 | H2O + 5-Hydroxyisourate => CO2 + H+ + Allantoin | cytosol | - | - | -
Acetamide amidohydrolase | H2O + Acetamide => NH3 + Acetate | cytosol | 3.5.1.4 | 1598_._328_._peg_._783 | -
hydrogen peroxide reductase (thioredoxin) | H2O2 + trdrd => 2 H2O + trdox | cytosol | 1.11.1.- | Thioredoxin or Thioredoxin | -
trans-Octodec-2-enoyl-ACP:NAD+ oxidoreductase (A-specific) | NADH + H+ + trans-Octodec-2-enoyl-ACP => NAD + Octodecanoyl-ACP | cytosol | 1.3.1.0 | 1598_._328_._peg_._1419 or 1598_._328_._peg_._1420 | -
isotetradecanoyl-Diacylglycerol kinase | ATP + 1,2-Diisotetradecanoyl-sn-glycerol <=> ADP + 1,2-diisotetradecanoyl-sn-glycerol 3-phosphate | cytosol | 2.7.1.107 | 1598_._328_._peg_._996 | -
isotetradecanoyl-phosphatidate cytidylyltransferase | CTP + 1,2-diisotetradecanoyl-sn-glycerol 3-phosphate <=> PPi + H+ + CDP-1,2-diisotetradecanoylglycerol | cytosol | 2.7.7.41 | 1598_._328_._peg_._1190 | -
rxn06759 | CMP-N-acetylneuraminate + GM1 <=> CMP + H+ + GD1b | cytosol | 2.4.99.8 | 1598_._328_._peg_._647 | -
diacylglycerol kinase (n-C14:0) | ATP + 1,2-Diacyl-sn-glycerol ditetradecanoyl <=> ADP + 1,2-ditetradecanoyl-sn-glycerol 3-phosphate | cytosol | 2.7.1.107 | 1598_._328_._peg_._996 | -
CDP-diacylglycerol synthetase (n-C14:0) | CTP + 1,2-ditetradecanoyl-sn-glycerol 3-phosphate <=> PPi + H+ + CDP-1,2-ditetradecanoylglycerol | cytosol | 2.7.7.41 | 1598_._328_._peg_._1190 | -
2-dehydropantoate formaldehyde-lyase (3-methyl-2-oxobutanoate-forming) | 2-Dehydropantoate <=> Formaldehyde + 3-Methyl-2-oxobutanoate | cytosol | 2.1.2.11, 4.1.2.12 | 1598_._328_._peg_._56 | -
formaldehyde:NAD+ oxidoreductase (mycothiol-formylating) | NAD + Formaldehyde + Mycothiol <=> NADH + H+ + S-Formylmycothiol | cytosol | 1.2.1.-, 1.2.1.66 | 1598_._328_._peg_._1127 | -
diacylglycerol kinase (n-C16:1) | ATP + 1,2-Diacyl-sn-glycerol dihexadec-9-enoyl <=> ADP + 1,2-dihexadec-9-enoyl-sn-glycerol 3-phosphate | cytosol | 2.7.1.107 | 1598_._328_._peg_._996 | -
CDP-diacylglycerol synthetase (n-C16:1) | CTP + 1,2-dihexadec-9-enoyl-sn-glycerol 3-phosphate <=> PPi + H+ + CDP-1,2-dihexadec-9-enoylglycerol | cytosol | 2.7.7.41 | 1598_._328_._peg_._1190 | -
(S)-2-methylbutanoyl-CoA:oxygen 2,3-oxidoreductase | 2 H2O + 2 Tiglyl-CoA => O2 + 2 2-Methylbutyryl-CoA | cytosol | 1.3.99.2 | - | -
Lysophospholipase L2 (2-acylglycerophosphoethanolamine, n-C18:0) | H+ + Glycerophosphoethanolamine + ocdca => H2O + 2-Acyl-sn-glycero-3-phosphoethanolamine (n-C18:0) | cytosol | 3.1.1.5 | - | -
Phospholipase A1 (phosphatidylethanolamine, n-C18:0) (periplasm) | H+ + ocdca + 2-Acyl-sn-glycero-3-phosphoethanolamine (n-C18:0) => H2O + phosphatidylethanolamine dioctadecanoyl | cytosol | 3.1.1.32 | - | -
anteisoheptadecanoyl-UDP-glucosyltransferase (monoglucosyl) | UDP-glucose + 1,2-Dianteisoheptadecanoyl-sn-glycerol => UDP + Monoglucosyl-1,2 dianteisoheptadecanoylglycerol | cytosol | - | - | -
anteisoheptadecanoyl-UDP-glucosyltransferase (diglucosyl) | UDP-glucose + Monoglucosyl-1,2 dianteisoheptadecanoylglycerol => UDP + Diglucosyl-1,2 dianteisoheptadecanoylglycerol | cytosol | - | - | -
anteisoheptadecanoyl-lipoteichoic acid synthesis (n=24), linked, unsubstituted | 24 CDPglycerol + Diglucosyl-1,2 dianteisoheptadecanoylglycerol => 24 CMP + 24 H+ + Anteisoheptadecanoyllipoteichoic acid (n=24), linked, unsubstituted | cytosol | 2.7.8.12 | - | -
anteisoheptadecanoyl-lipoteichoic acid synthesis (n=24), linked, glucose substituted | 24 UDP-glucose + Anteisoheptadecanoyllipoteichoic acid (n=24), linked, unsubstituted <=> 24 UDP + Anteisoheptadecanoyllipoteichoic acid (n=24), linked, glucose substituted | cytosol | 2.4.1.52 | 1598_._328_._peg_._1289 | -
anteisoheptadecanoyl-lipoteichoic acid synthesis (n=24), unlinked, D-alanine substituted | 24 ATP + 24 D-Alanine + Anteisoheptadecanoyllipoteichoic acid (n=24), linked, unsubstituted => 24 PPi + 24 AMP + 48 H+ + Anteisoheptadecanoyllipoteichoic acid (n=24), linked, D-alanine substituted | cytosol | - | 1598_._328_._peg_._1969 | -
anteisoheptadecanoyl-lipoteichoic acid synthesis (n=24), linked, N-acetylglucosamine substituted | 24 UDP-N-acetylglucosamine + Anteisoheptadecanoyllipoteichoic acid (n=24), linked, unsubstituted => 24 UDP + Anteisoheptadecanoyllipoteichoic acid (n=24), linked, N-acetyl-D-glucosamine | cytosol | 2.7.8.- | - | -
Lysophospholipase L1 (2-acylglycerophosphoglycerol, n-C18:0) (periplasm) | H+ + ocdca + Glycerophosphoglycerol => H2O + 1-Acyl-sn-glycero-3-phosphoglycerol octadecanoyl | cytosol | 3.1.1.5 | - | -
Phospholipase A2 (phosphatidylglycerol, n-C18:0) (periplasm) | H+ + ocdca + 1-Acyl-sn-glycero-3-phosphoglycerol octadecanoyl => H2O + Phosphatidylglycerol dioctadecanoyl | cytosol | 3.1.1.4 | - | -
stearoyl-cardiolipin synthase | 2 Phosphatidylglycerol dioctadecanoyl => Glycerol + Stearoylcardiolipin (B. subtilis) | cytosol | - | - | -
2-octaprenyl-6-methoxyphenol hydroxylase | O2 + 2-Octaprenyl-6-methoxyphenol => H2O + 2-Octaprenyl-6-methoxy-1,4-benzoquinone | cytosol | - | - | -
Adenosine 3',5'-bisphosphate 3'-phosphohydrolase | H2O + Adenosine 3-5-bisphosphate => Phosphate + AMP | cytosol | 3.1.3.7 | - | -
isoheptadecanoyl-UDP-glucosyltransferase (monoglucosyl) | UDP-glucose + 1,2-Diisoheptadecanoyl-sn-glycerol => UDP + Monoglucosyl-1,2 diisoheptadecanoylglycerol | cytosol | - | - | -
isoheptadecanoyl-UDP-glucosyltransferase (diglucosyl) | UDP-glucose + Monoglucosyl-1,2 diisoheptadecanoylglycerol => UDP + Diglucosyl-1,2 diisoheptadecanoylglycerol | cytosol | - | - | -
isoheptadecanoyl-lipoteichoic acid synthesis (n=24), linked, unsubstituted | 24 CDPglycerol + Diglucosyl-1,2 diisoheptadecanoylglycerol => 24 CMP + 24 H+ + Isoheptadecanoyllipoteichoic acid (n=24), linked, unsubstituted | cytosol | 2.7.8.12 | - | -
isoheptadecanoyl-lipoteichoic acid synthesis (n=24), linked, glucose substituted | 24 UDP-glucose + Isoheptadecanoyllipoteichoic acid (n=24), linked, unsubstituted <=> 24 UDP + Isoheptadecanoyllipoteichoic acid (n=24), linked, glucose substituted | cytosol | 2.4.1.52 | 1598_._328_._peg_._1289 | -
isoheptadecanoyl-lipoteichoic acid synthesis (n=24), unlinked, D-alanine substituted | 24 ATP + 24 D-Alanine + Isoheptadecanoyllipoteichoic acid (n=24), linked, unsubstituted => 24 PPi + 24 AMP + 48 H+ + Isoheptadecanoyllipoteichoic acid (n=24), linked, D-alanine substituted | cytosol | - | 1598_._328_._peg_._1969 | -
isoheptadecanoyl-lipoteichoic acid synthesis (n=24), linked, N-acetylglucosamine substituted | 24 UDP-N-acetylglucosamine + Isoheptadecanoyllipoteichoic acid (n=24), linked, unsubstituted => 24 UDP + Isoheptadecanoyllipoteichoic acid (n=24), linked, N-acetyl-D-glucosamine | cytosol | 2.7.8.- | - | -
trans-hexaprenyltranstransferase | Isopentenyldiphosphate + all-trans-Hexaprenyl diphosphate => PPi + H+ + all-trans-Heptaprenyl diphosphate | cytosol | 2.5.1.-, 2.5.1.30 | - | -
rxn12008 | Isopentenyldiphosphate + all-trans-Heptaprenyl diphosphate => PPi + H+ + Farnesylfarnesylgeraniol | cytosol | 2.5.1.- | - | -
stearoyl-UDP-glucosyltransferase (monoglucosyl) | UDP-glucose + 1,2-Diacyl-sn-glycerol dioctadecanoyl => UDP + Monoglucosyl-1,2 distearoylglycerol | cytosol | - | - | -
stearoyl-UDP-glucosyltransferase (diglucosyl) | UDP-glucose + Monoglucosyl-1,2 distearoylglycerol => UDP + Diglucosyl-1,2 distearoylglycerol | cytosol | - | - | -
stearoyl-lipoteichoic acid synthesis (n=24), linked, unsubstituted | 24 CDPglycerol + Diglucosyl-1,2 distearoylglycerol => 24 CMP + 24 H+ + Stearoyllipoteichoic acid (n=24), linked, unsubstituted | cytosol | 2.7.8.12 | - | -
stearoyl-lipoteichoic acid synthesis (n=24), linked, glucose substituted | 24 UDP-glucose + Stearoyllipoteichoic acid (n=24), linked, unsubstituted <=> 24 UDP + Stearoyllipoteichoic acid (n=24), linked, glucose substituted | cytosol | 2.4.1.52 | 1598_._328_._peg_._1289 | -
stearoyl-lipoteichoic acid synthesis (n=24), unlinked, D-alanine substituted | 24 ATP + 24 D-Alanine + Stearoyllipoteichoic acid (n=24), linked, unsubstituted => 24 PPi + 24 AMP + 48 H+ + Stearoyllipoteichoic acid (n=24), linked, D-alanine substituted | cytosol | - | 1598_._328_._peg_._1969 | -
stearoyl-lipoteichoic acid synthesis (n=24), linked, N-acetylglucosamine substituted | 24 UDP-N-acetylglucosamine + Stearoyllipoteichoic acid (n=24), linked, unsubstituted => 24 UDP + Stearoyllipoteichoic acid (n=24), linked, N-acetyl-D-glucosamine | cytosol | 2.7.8.- | - | -
acyl-CoA dehydrogenase (isovaleryl-CoA) | NADH + H+ + Dimethylacryloyl-CoA => NAD + Isovaleryl-CoA | cytosol | 1.3.99.10 | - | -
TECA4S | H2O + 30 UDP-glucose + 30 UDP-N-acetyl-D-galactosamine => 30 UDP + 30 H+ + 30 UMP + tcam | cytosol | - | - | -
CDP-glycerol:poly(glycerophosphate) glycerophosphotransferase | 45 CDPglycerol + N-Acetyl-beta-D-mannosaminyl-1,4-N-acetyl-D- glucosaminyldiphosphoundecaprenol => 45 CMP + 45 H+ + Prenol-45n teichoic acid | cytosol | 2.7.8.12 | - | -
Poly(glycerol-phosphate) alpha-glucosyltransferase | 45 UDP-glucose + Prenol-45n teichoic acid <=> 45 UDP + Prenol-45n teichoic acid-glucose substituted | cytosol | 2.4.1.52 | 1598_._328_._peg_._1289 | -
D-alanine-poly(phosphoribitol) ligase | 45 ATP + 45 D-Alanine + Prenol-45n teichoic acid => 45 PPi + 45 AMP + 90 H+ + Prenol-45n teichoic acid-alanine substituted | cytosol | 6.1.1.13 | 1598_._328_._peg_._1966 and 1598_._328_._peg_._1967 and 1598_._328_._peg_._1969 | -
2-octaprenylphenol hydroxylase | O2 + 2 2-Octaprenylphenol => 2 2-Octaprenyl-6-hydroxyphenol | cytosol | - | - | -
biotin-carboxyl-carrier-protein:carbon-dioxide ligase (ADP-forming) | ATP + H2CO3 + Holo-[carboxylase] <=> ADP + Phosphate + H+ + Carboxybiotin-carboxyl-carrier protein | cytosol | 6.3.4.14 | (1598_._328_._peg_._1415 or 1598_._328_._peg_._1416) and 1598_._328_._peg_._1413 and 1598_._328_._peg_._999 | -
Acetyl-CoA:carbon-dioxide ligase (ADP-forming) | Acetyl-CoA + Carboxybiotin-carboxyl-carrier protein => Malonyl-CoA + Holo-[carboxylase] | cytosol | 6.4.1.2 | 1598_._328_._peg_._1417 and 1598_._328_._peg_._1418 | -
NADH dehydrogenase (menaquinone-8 & 0 protons) | NADH + H+ + Menaquinone 8 => NAD + Menaquinol 8 | cytosol | 1.6.5.3 | 1598_._328_._peg_._1422 | -
L-Lactate dehydrogenase (menaquinone) | L-Lactate + Menaquinone 8 => Pyruvate + Menaquinol 8 | cytosol | 1.1.2.3 | 1598_._328_._peg_._1017 or 1598_._328_._peg_._1700 or 1598_._328_._peg_._1734 or 1598_._328_._peg_._192 or 1598_._328_._peg_._336 or 1598_._328_._peg_._910 | -
S-Adenosyl-L-methionine:unsaturated-phospholipid methyltransferase (methenylating) | S-Adenosyl-L-methionine + Phospholipid olefinic fatty acid <=> S-Adenosyl-homocysteine + H+ + Phospholipid methylene fatty acid | cytosol | 2.1.1.16 | 1598_._328_._peg_._7 | -
S-adenosylmethione:2-demthylmenaquinone methyltransferase (menaquinone 7) | S-Adenosyl-homocysteine + H+ + Menaquinone 7 => S-Adenosyl-L-methionine + 2dmmq7 | cytosol | - | - | -
S-adenosylmethione:2-demethylmenaquinone methyltransferase | S-Adenosyl-L-methionine + 2-Demethylmenaquinone 8 => S-Adenosyl-homocysteine + H+ + Menaquinone 8 | cytosol | - | - | -
1,4-dihydroxy-2-naphthoate octaprenyltransferase | NADH + CO2 + PPi + H+ + 2dmmq7 => NAD + 1-4-Dihydroxy-2-naphthoate + all-trans-Heptaprenyl diphosphate | cytosol | - | - | -